A KEGG organism pathway
Organism: Bacillus subtilis QB928 (Prokaryotes > Bacteria > Bacilli > Bacillus)
Genes are placed on KEGG's reference pathway by orthology. The organism may not use every step.

Genes:
- rrnO-16S (B657_rRNA1): 16S ribosomal RNA [K01977]
- rrnH-16S (B657_rRNA16): 16S ribosomal RNA [K01977]
- rrnB-16S (B657_rRNA19): 16S ribosomal RNA [K01977]
- rrnD-16S (B657_rRNA22): 16S ribosomal RNA [K01977]
- rrnI-16S (B657_rRNA23): 16S ribosomal RNA [K01977]
- rrnG-16S (B657_rRNA25): 16S ribosomal RNA [K01977]
- rrnE-16S (B657_rRNA30): 16S ribosomal RNA [K01977]
- rrnA-16S (B657_rRNA4): 16S ribosomal RNA [K01977]
- rrnJ-16S (B657_rRNA6): 16S ribosomal RNA [K01977]
- rrnW-16S (B657_rRNA9): 16S ribosomal RNA [K01977]
- rrnW-23S (B657_rRNA10): 23S ribosomal RNA [K01980]
- rrnE-23S (B657_rRNA12): 23S ribosomal RNA [K01980]
- rrnI-23S (B657_rRNA14): 23S ribosomal RNA [K01980]
- rrnD-23S (B657_rRNA17): 23S ribosomal RNA [K01980]
- rrnO-23S (B657_rRNA2): 23S ribosomal RNA [K01980]
- rrnB-23S (B657_rRNA20): 23S ribosomal RNA [K01980]
- rrnG-23S (B657_rRNA27): 23S ribosomal RNA [K01980]
- rrnH-23S (B657_rRNA29): 23S ribosomal RNA [K01980]
- rrnA-23S (B657_rRNA5): 23S ribosomal RNA [K01980]
- rrnJ-23S (B657_rRNA7): 23S ribosomal RNA [K01980]
- rrnW-5S (B657_rRNA11): 5S ribosomal RNA [K01985]
- rrnE-5S (B657_rRNA13): 5S ribosomal RNA [K01985]
- rrnI-5S (B657_rRNA15): 5S ribosomal RNA [K01985]
- rrnD-5S (B657_rRNA18): 5S ribosomal RNA [K01985]
- rrnB-5S (B657_rRNA21): 5S ribosomal RNA [K01985]
- rrnH-5S (B657_rRNA24): 5S ribosomal RNA [K01985]
- rrnA-5S (B657_rRNA26): 5S ribosomal RNA [K01985]
- rrnG-5S (B657_rRNA28): 5S ribosomal RNA [K01985]
- rrnO-5S (B657_rRNA3): 5S ribosomal RNA [K01985]
- rrnJ-5S (B657_rRNA8): 5S ribosomal RNA [K01985]
- rpfA (B657_22880): RNA degradation presenting factor (ribosomal protein S1 like protein) [K02945]
- rpsB (B657_16490): Ribosomal protein S2 [K02967]
- rpsC (B657_01220): Ribosomal protein S3 (BS3) [K02982]
- rpsD (B657_29660): Ribosomal protein S4 (BS4) [K02986]
- rpsE (B657_01330): Ribosomal protein S5 [K02988]
- rpsF (B657_40910): Ribosomal protein S6 (BS9) [K02990]
- rpsG (B657_01110): Ribosomal protein S7 (BS7) [K02992]
- rpsH (B657_01300): Ribosomal protein S8 (BS8) [K02994]
- rpsI (B657_01500): Ribosomal protein S9 [K02996]
- rpsJ (B657_01150): Ribosomal protein S10 (BS13) [K02946]
- rpsK (B657_01420): Ribosomal protein S11 (BS11) [K02948]
- rpsL (B657_01100): Ribosomal protein S12 (BS12) [K02950]
- rpsM (B657_01410): Ribosomal protein S13 [K02952]
- rpsNA (B657_01290): Ribosomal protein S14 [K02954]
- rpsNB (B657_08880): Alternative ribosomal protein S14 [K02954]
- rpsO (B657_16680): Ribosomal protein S15 (BS18) [K02956]
- rpsP (B657_15990): Ribosomal protein S16 (BS17) [K02959]
- rpsQ (B657_01250): Ribosomal protein S17 (BS16) [K02961]
- rpsR (B657_40890): Ribosomal protein S18 [K02963]
- rpsS (B657_01200): Ribosomal protein S19 (BS19) [K02965]
- rplA (B657_01030): Ribosomal protein L1 (BL1) [K02863]
- rplB (B657_01190): Ribosomal protein L2 (BL2) [K02886]
- rplC (B657_01160): Ribosomal protein L3 (BL3) [K02906]
- rplD (B657_01170): Ribosomal protein L4 [K02926]
- rplE (B657_01280): Ribosomal protein L5 (BL6) [K02931]
- rplF (B657_01310): Ribosomal protein L6 (BL8) [K02933]
- rplGB (B657_01090): Alternative ribosomal protein L7A [K07590]
- rplI (B657_40500): Ribosomal protein L9 [K02939]
- rplJ (B657_01040): Ribosomal protein L10 (BL5) [K02864]
- rplK (B657_01020): Ribosomal protein L11 (BL11) [K02867]
- rplL (B657_01050): Ribosomal protein L12 (BL9) [K02935]
- rplM (B657_01490): Ribosomal protein L13 [K02871]
- rplNA (B657_01260): Ribosomal protein L14 [K02874]
- rplO (B657_01350): Ribosomal protein L15 [K02876]
- rplP (B657_01230): Ribosomal protein L16 [K02878]
- rplQ (B657_01440): Ribosomal protein L17 (BL15) [K02879]
- rplR (B657_01320): Ribosomal protein L18 [K02881]
- rplS (B657_16040): Ribosomal protein L19 [K02884]
- rplT (B657_28850): Ribosomal protein L20 [K02887]
- rplU (B657_27960): Ribosomal protein L21 (BL20) [K02888]
- rplV (B657_01210): Ribosomal protein L22 (BL17) [K02890]
- rplW (B657_01180): Ribosomal protein L23 [K02892]
- rplX (B657_01270): Ribosomal protein L24 (BL23) [K02895]
- ctc (B657_00520): Ribosomal protein Ctc, binding 5S RNA [K02897]
- rpmA (B657_27940): Ribosomal protein L27 (BL24) [K02899]
- rpmB (B657_15820): Ribosomal protein L28 [K02902]
- rpmC (B657_01240): Ribosomal protein L29 [K02904]
- rpmD (B657_01340): Ribosomal protein L30 (BL27) [K02907]
- rpmEB (B657_30700): Ribosomal protein L31 [K02909]
- rpmEA (B657_37070): Ribosomal protein L31 [K02909]
- rpmF (B657_15080): Ribosomal protein L32 [K02911]
- rpmGB (B657_00990): Ribosomal protein L33 [K02913]
- rpmH (B657_41060): Ribosomal protein L34 [K02914]
- rpmI (B657_28860): Ribosomal protein L35 [K02916]
- rpmJ (B657_01400): Ribosomal protein L36 (ribosomal protein B) [K02919]

The pathway described above: Ribosome - Bacillus subtilis QB928
KEGG pathway bsq03010
Class: Genetic Information Processing > Translation
